2702.194 (emmamglass/Gardnerella_Pangenome): Pentose and glucuronate interconversions
Organism: Gardnerella vaginalis
7 reactions and 7 genes.
The model file names no subsystems; reactions are grouped by the subsystem or pathway that their identifiers have in BiGG, VMH, KEGG or MetaCyc, so a group may be only a fragment of its pathway.
The model names genes by KEGG entries, such as lpl:lp_3556. These are probably homologs, not this organism's own genes.

- alpha-D-Ribulose + ATP <=> D-Ribulose5-phosphate + ADP + H+ in the cytosol. ATP:D-ribulose 5-phosphotransferase (EC 2.7.1.16), encoded by lpl:lp_3556.
- alpha-L-Arabinose <=> L-Ribulose in the cytosol. L-Arabinose aldose-ketose-isomerase (EC 5.3.1.4), encoded by gvg:HMPREF0421_20374.
- L-Ribulose + ATP <=> L-ribulose-5-phosphate + ADP + H+ in the cytosol. ATP:L-ribulose 5-phosphotransferase (EC 2.7.1.16), encoded by lpl:lp_3556.
- L-ribulose-5-phosphate <=> D-Xylulose5-phosphate in the cytosol. L-ribulose-5-phosphate 4-epimerase (EC 5.1.3.4), encoded by gvg:HMPREF0421_20373.
- D-Lyxulose + ATP <=> ADP + H+ + D-Xylulose5-phosphate in the cytosol. Xylulokinase (EC 2.7.1.17), encoded by gvg:HMPREF0421_21244.
- UTP + Glucose-1-phosphate <=> PPi + UDP-glucose in the cytosol. GALU (EC 2.7.7.9), encoded by gvh:HMPREF9231_0746.
- 2-Dehydro-3-deoxy-D-xylonate <=> Pyruvate + Glycolaldehyde in the cytosol. 2-Dehydro-3-Deoxy-D-Pentonate Glycolaldehyde-Lyase (Pyruvate-Forming) (EC 4.1.2.28), encoded by gvg:HMPREF0421_20691 or est:DN752_12410.

Genes: lpl:lp_3556, gvg:HMPREF0421_20374, gvh:HMPREF9231_0746, gvg:HMPREF0421_20691, est:DN752_12410, gvg:HMPREF0421_20373, gvg:HMPREF0421_21244